Sulfur metabolism in an organism or community that the file does not name
Subsystem of outputD (diCenzo-GC/Tn-Core), a genome-scale metabolic model of an organism or community that the file does not name. It holds 3 reactions and 3 genes.
The model file names no subsystems; reactions are grouped by the subsystem or pathway that their identifiers have in BiGG, VMH, KEGG or MetaCyc, so a group may be only a fragment of its pathway.

1. adenosine 3',5'-bisphosphate,sulfite:oxidized-thioredoxin oxidoreductase (rxn05239_c0), EC 1.8.4.8
   trdrd + 3-phosphoadenylylsulfate => trdox + Sulfite + Adenosine 3-5-bisphosphate  (cytosol)
   Genes: smc00092 and smc00092

2. hydrogen-sulfide:NADP+ oxidoreductase (rxn00623_c0), EC 1.8.1.2, 1.8.2.2
   3 H2O + 3 NADP + H2S <=> 4 H+ + Sulfite + 3 NADPH  (cytosol)
   Genes: smc02124 and unknown gene

3. Sulfite:oxygen oxidoreductase (rxn00383), EC 1.8.3.1
   H2O + Sulfite + O2 <=> H+ + H2O2 + Sulfate  (cytosol)
   Genes: smc04049

Genes: smc00092, smc02124, smc04049